One subsystem of AGORA2 Streptococcus pneumoniae BS455, a genome-scale metabolic model of Streptococcus pneumoniae BS455, version 2.01: 30 reactions and 29 genes.

1. 6-phospho-beta-glucosidase, EC 3.2.1.86
   Water + Salicin 6-phosphate → 2-(Hydroxymethyl)phenol + D-Glucose 6-phosphate  (cytosol)
   Genes: CGSSPBS455_RS21975 or CGSSPBS455_RS12725
   MetaNetX MNXR68225

2. alpha-D-Glucose 6-phosphate ketol-isomerase, EC 5.3.1.9
   D-Glucose 6-phosphate ⇌ beta-D-glucose 6-phosphate  (cytosol)
   Genes: CGSSPBS455_RS13450
   MetaNetX MNXR69084

3. beta-D-Glucose 6-phosphate ketol-isomerase, EC 5.3.1.9
   beta-D-glucose 6-phosphate ⇌ D-Fructose 6-phosphate  (cytosol)
   Genes: CGSSPBS455_RS13450
   MetaNetX MNXR82946

4. Phosphofructokinase, EC 2.7.1.11
   ATP + D-Fructose 6-phosphate → ADP + D-Fructose 1,6-bisphosphate + proton  (cytosol)
   Genes: 595501.4.830_22.peg
   MetaNetX MNXR102507

5. Fructose-Bisphosphate Aldolase, EC 4.1.2.13
   D-Fructose 1,6-bisphosphate ⇌ Dihydroxyacetone phosphate + Glyceraldehyde 3-phosphate  (cytosol)
   Genes: 595501.4.110_5.peg
   Rhea 14732; KEGG R01068; MetaNetX MNXR99459

6. Triose-Phosphate Isomerase, EC 5.3.1.1
   Dihydroxyacetone phosphate ⇌ Glyceraldehyde 3-phosphate  (cytosol)
   Genes: 595501.4.1601_45.peg
   KEGG R01015; MetaNetX MNXR104918

7. glyceraldehyde-3-phosphate dehydrogenase (NADP+) irreversible
   Glyceraldehyde 3-phosphate + Water + Nicotinamide adenine dinucleotide phosphate → 3-Phospho-D-glycerate + 2 proton + Nicotinamide adenine dinucleotide phosphate - reduced  (cytosol)
   Genes: CGSSPBS455_RS14005

8. Phosphoglycerate Kinase, EC 2.7.2.3
   3-Phospho-D-glycerate + ATP ⇌ 3-Phospho-D-glyceroyl phosphate + ADP  (cytosol)
   Genes: 595501.4.1880_30.peg
   Rhea 14804; KEGG R01512; MetaNetX MNXR102538

9. Glyceraldehyde-3-Phosphate Dehydrogenase, EC 1.2.1.12, 1.2.1.59
   Glyceraldehyde 3-phosphate + Nicotinamide adenine dinucleotide + hydrogenphosphate ⇌ 3-Phospho-D-glyceroyl phosphate + proton + Nicotinamide adenine dinucleotide - reduced  (cytosol)
   Genes: 595501.4.2128_11.peg
   Rhea 10303; KEGG R01061; MetaNetX MNXR100040

10. D-Glyceraldehyde-3-phosphate:NADP+ oxidoreductase(phosphorylating), EC 1.2.1.13, 1.2.1.59
   Glyceraldehyde 3-phosphate + Nicotinamide adenine dinucleotide phosphate + hydrogenphosphate ⇌ 3-Phospho-D-glyceroyl phosphate + proton + Nicotinamide adenine dinucleotide phosphate - reduced  (cytosol)
   Genes: 595501.4.375_12.peg
   MetaNetX MNXR50925

11. Phosphoglycerate Mutase, EC 5.4.2.1, 5.4.2.11, 5.4.2.12
   D-Glycerate 2-phosphate ⇌ 3-Phospho-D-glycerate  (cytosol)
   Genes: 595501.4.2222_33.peg
   Rhea 15904; KEGG R01518; MetaNetX MNXR102547

12. Glucose-6-Phosphate Isomerase, EC 5.3.1.9
   D-Glucose 6-phosphate ⇌ D-Fructose 6-phosphate  (cytosol)
   Genes: 595501.4.253_27.peg
   MetaNetX MNXR102535

13. Phosphoglucomutase, EC 5.4.2.2, 5.4.2.5, 5.4.2.8
   D-Glucose 1-phosphate ⇌ D-Glucose 6-phosphate  (cytosol)
   Genes: CGSSPBS455_RS18115
   KEGG R08639; MetaNetX MNXR102548

14. Salicin 6 phosphate glucohydrolase, EC 3.2.1.86
   Water + Salicin 6-phosphate → 2-(Hydroxymethyl)phenol + beta-D-glucose 6-phosphate  (cytosol)
   Genes: CGSSPBS455_RS21975 or CGSSPBS455_RS12725
   MetaNetX MNXR54928

15. Arbutin 6-phosphate glucohydrolase, EC 3.2.1.86
   Arbutin 6-phosphate + Water → D-Glucose 6-phosphate + Hydroquinone  (cytosol)
   Genes: CGSSPBS455_RS21975 or CGSSPBS455_RS12725
   MetaNetX MNXR80352

16. Arbutin 6-phosphate glucohydrolase, EC 3.2.1.86
   Arbutin 6-phosphate + Water → beta-D-glucose 6-phosphate + Hydroquinone  (cytosol)
   Genes: CGSSPBS455_RS21975 or CGSSPBS455_RS12725
   MetaNetX MNXR79708

17. Acetyl Coenzyme A Synthetase, EC 6.2.1.1
   Acetate + ATP + Coenzyme A → Acetyl-CoA + AMP + Diphosphate  (cytosol)
   Rhea 23179; KEGG R00235; MetaNetX MNXR95413

18. pyruvate dehydrogenase (dihydrolipoamide) reversible, EC 2.3.1.12
   S-Acetyldihydrolipoamide + Coenzyme A ⇌ Acetyl-CoA + dihydrolipoamide  (cytosol)
   Genes: CGSSPBS455_RS21555
   MetaNetX MNXR55828

19. pyruvate dehydrogenase (dihydrolipoamide dehydrogenase), EC 1.8.1.4
   dihydrolipoamide + Nicotinamide adenine dinucleotide → proton + lipoamide + Nicotinamide adenine dinucleotide - reduced  (cytosol)
   Genes: CGSSPBS455_RS21560 or CGSSPBS455_RS22875
   MetaNetX MNXR55548

20. alcohol dehydrogenase (ethanol), EC 1.1.1.1, 1.1.1.71
   Ethanol + Nicotinamide adenine dinucleotide ⇌ Acetaldehyde + proton + Nicotinamide adenine dinucleotide - reduced  (cytosol)
   Genes: CGSSPBS455_RS18880 or CGSSPBS455_RS12425 or CGSSPBS455_RS16275
   Rhea 25293; KEGG R00754; MetaNetX MNXR95725

21. 6-phospho-beta-glucosidase, EC 3.2.1.86
   6-Phospho-beta-D-glucosyl-(1,4)-D-glucose + Water → D-Glucose 6-phosphate + D-glucose  (cytosol)
   Genes: CGSSPBS455_RS21975 or CGSSPBS455_RS12725
   MetaNetX MNXR93692

22. aldose 1-epimerase (glucose), reversible, EC 5.1.3.3
   beta D-glucose ⇌ D-glucose  (cytosol)
   Genes: CGSSPBS455_RS20430
   MetaNetX MNXR93728

23. Hexokinase (D-Glucose:ATP), EC 2.7.1.1, 2.7.1.2
   ATP + D-glucose → ADP + D-Glucose 6-phosphate + proton  (cytosol)
   Genes: CGSSPBS455_RS16840
   Rhea 17828; KEGG R00299; MetaNetX MNXR100612

24. Enolase, EC 4.2.1.11
   D-Glycerate 2-phosphate ⇌ Water + Phosphoenolpyruvate  (cytosol)
   Genes: 595501.4.365_3.peg
   Rhea 10167; KEGG R00658; MetaNetX MNXR97932

25. Pyruvate Kinase, EC 2.7.1.40
   ADP + proton + Phosphoenolpyruvate → ATP + Pyruvate  (cytosol)
   Genes: 595501.4.829_36.peg
   Rhea 18160; KEGG R00200; MetaNetX MNXR103371

26. L-Lactate Dehydrogenase, EC 1.1.1.27
   L-lactate + Nicotinamide adenine dinucleotide ⇌ proton + Nicotinamide adenine dinucleotide - reduced + Pyruvate  (cytosol)
   Genes: CGSSPBS455_RS14530
   Rhea 23447; KEGG R00703; MetaNetX MNXR101040

27. fructose-1-phosphate kinase, EC 2.7.1.56
   ATP + D-Fructose 1-phosphate → ADP + D-Fructose 1,6-bisphosphate + proton  (cytosol)
   Genes: CGSSPBS455_RS22835 and CGSSPBS455_RS19340
   MetaNetX MNXR2301

28. glucose-1-phosphate adenylyltransferase, EC 2.7.7.27
   ATP + D-Glucose 1-phosphate + proton → ADP alpha-D-glucoside(2-) + Diphosphate  (cytosol)
   Genes: CGSSPBS455_RS13990 and CGSSPBS455_RS13995
   MetaNetX MNXR33815

29. ATPD-glucose 6-phosphotransferase, EC 2.7.1.1
   ATP + beta D-glucose → ADP + beta-D-glucose 6-phosphate + proton  (cytosol)
   Genes: CGSSPBS455_RS16840
   MetaNetX MNXR5673

30. Phosphofructokinase, EC 2.7.1.11
   ATP + D-Tagatose 6-phosphate → ADP + proton + D-Tagatose 1,6-biphosphate  (cytosol)
   Genes: (CGSSPBS455_RS22835 and CGSSPBS455_RS19340) or CGSSPBS455_RS16095
   MetaNetX MNXR4173

Genes: CGSSPBS455_RS21975, CGSSPBS455_RS12725, CGSSPBS455_RS18880, CGSSPBS455_RS12425, CGSSPBS455_RS16275, CGSSPBS455_RS14005, 595501.4.365_3.peg, 595501.4.110_5.peg, CGSSPBS455_RS22835, CGSSPBS455_RS19340, CGSSPBS455_RS13450, CGSSPBS455_RS20430, 595501.4.2128_11.peg, 595501.4.375_12.peg, CGSSPBS455_RS13990, CGSSPBS455_RS13995, CGSSPBS455_RS16840, CGSSPBS455_RS14530, CGSSPBS455_RS21555, CGSSPBS455_RS21560, CGSSPBS455_RS22875, 595501.4.830_22.peg, CGSSPBS455_RS16095, 595501.4.253_27.peg, 595501.4.1880_30.peg, 595501.4.2222_33.peg, CGSSPBS455_RS18115, 595501.4.829_36.peg, 595501.4.1601_45.peg

Subsystem: Glycolysis/gluconeogenesis